One subsystem of Leptolyngbya_sp.O-77 (paromita98/RECONSTRUCTION-OF-GENOME-SCALE-METABOLIC-MODEL), a genome-scale metabolic model of an organism or community that the file does not name: 18 reactions and 6 genes.

- H+ + Pyruvate + TPP -> CO2 + 2-Hydroxyethyl-ThPP in the cytosol. pyruvate:thiamin diphosphate acetaldehydetransferase (decarboxylating) (EC 1.2.4.1), encoded by (NZ_AP017367_1_1410328_1409810 or NZ_AP017367_1_3816554_3815529) and (NZ_AP017367_1_1608690_1607074 or NZ_AP017367_1_5029535_5028120) and NZ_AP017367_1_29956_28976.
- NAD + Ethanol <-> H+ + NADH + Acetaldehyde in the cytosol. Ethanol:NAD+ oxidoreductase (EC 1.1.1.1), encoded by NZ_AP017367_1_4647411_4644808.
- NAD + Glycerol <-> H+ + NADH + D-Glyceraldehyde in the cytosol. Glycerol:NAD+ oxidoreductase (EC 1.1.1.1), encoded by NZ_AP017367_1_4647411_4644808.
- NAD + Retinol <-> H+ + NADH + Retinal in the cytosol. Retinol:NAD+ oxidoreductase (EC 1.1.1.1), encoded by NZ_AP017367_1_4647411_4644808.
- H+ + NADH + Propanal <-> NAD + Optal in the cytosol. Propane-1,3-diol:NAD+ 1-oxidoreductase (EC 1.1.1.1), encoded by NZ_AP017367_1_4647411_4644808.
- NAD + 2-phenylethanol <-> H+ + NADH + alpha-Tolualdehyde in the cytosol. Phenylethylalcohol:NAD+ oxidoreductase (EC 1.1.1.1), encoded by NZ_AP017367_1_4647411_4644808.
- NAD + Tyrosol <-> H+ + NADH + 4-Hydroxyphenylacetaldehyde in the cytosol. 4-Hydroxyphenylethanol:NAD+ oxidoreductase (EC 1.1.1.1), encoded by NZ_AP017367_1_4647411_4644808.
- NAD + 5beta-Cholestane-3alpha,7alpha,26-triol <-> H+ + NADH + 3alpha,7alpha-Dihydroxy-5beta-cholestan-26-al in the cytosol. rxn03282 (EC 1.1.1.1), encoded by NZ_AP017367_1_4647411_4644808.
- NAD + 3,4-Dihydroxyphenylethyleneglycol <-> H+ + NADH + 3,4-Dihydroxymandelaldehyde in the cytosol. 3,4-Dihydroxyphenylethyleneglycol:NAD+ oxidoreductase (EC 1.1.1.1), encoded by NZ_AP017367_1_4647411_4644808.
- NAD + Isoamyl alcohol <-> H+ + NADH + 3-Methylbutanal in the cytosol. 3-Methylbutanol:NAD(P) oxidoreductase (EC 1.1.1.1), encoded by NZ_AP017367_1_4647411_4644808.
- NAD + 1-Naphthalenemethanol <-> H+ + NADH + 1-Naphthaldehyde in the cytosol. 1-hydroxymethylnaphthalene:NAD+ oxidoreductase (EC 1.1.1.1), encoded by NZ_AP017367_1_4647411_4644808.
- NAD + (2-Naphthyl)methanol <-> H+ + NADH + 2-Naphthaldehyde in the cytosol. (2-naphthyl)methanol:NAD+ oxidoreductase (EC 1.1.1.1), encoded by NZ_AP017367_1_4647411_4644808.
- H+ + NADH + Chloral hydrate -> H2O + NAD + Trichloroethanol in the cytosol. Trichloroethanol:NAD+ oxidoreductase (EC 1.1.1.1), encoded by NZ_AP017367_1_4647411_4644808.
- H+ + NADH + Aldophosphamide <-> NAD + Alcophosphamide in the cytosol. alcophosphamide:NAD+ oxidoreductase (EC 1.1.1.1), encoded by NZ_AP017367_1_4647411_4644808.
- NAD + 2-Phenyl-1,3-propanediol monocarbamate <-> H+ + NADH + 3-Carbamoyl-2-phenylpropionaldehyde in the cytosol. 2-phenyl-1,3-propanediol monocarbamate:NAD+ oxidoreductase (EC 1.1.1.1), encoded by NZ_AP017367_1_4647411_4644808.
- NAD + 4-Hydroxy-5-phenyltetrahydro-1,3-oxazin-2-one <-> H+ + NADH + 5-Phenyl-1,3-oxazinane-2,4-dione in the cytosol. 4-hydroxy-5-phenyltetrahydro-1,3-oxazin-2-one:NAD+ oxidoreductase (EC 1.1.1.1), encoded by NZ_AP017367_1_4647411_4644808.
- NAD + trans-3-Chloro-2-propene-1-ol <-> H+ + NADH + 3-Chloroallyl aldehyde in the cytosol. trans-3-Chloro-2-propene-1-ol:NAD+ oxidoreductase (EC 1.1.1.1), encoded by NZ_AP017367_1_4647411_4644808.
- NAD + cis-3-Chloro-2-propene-1-ol <-> H+ + NADH + cis-3-Chloroallyl aldehyde in the cytosol. cis-3-Chloro-2-propene-1-ol:NAD+ oxidoreductase (EC 1.1.1.1), encoded by NZ_AP017367_1_4647411_4644808.

Subsystem: L-methionine degradation III